# Cardiolipin Biosynthesis CL(18:1(9Z)/22:5(4Z,7Z,10Z,13Z,16Z)/18:1(9Z)/18:4(6Z,9Z,12Z,15Z)) (SMP0293414, PW299040)

Organism: Mus musculus
Category: Metabolite Pathway / Metabolic
Propagated by homology from PW217666

## Reactions among these elements
1. Dihydroxyacetone phosphate + NADH => Glycerol 3-phosphate + NAD; catalyst: Glycerol-3-phosphate dehydrogenase [NAD(+)], cytoplasmic (Gpd1)
2. Oleoyl-CoA + Glycerol 3-phosphate => Coenzyme A + LysoPA(18:1(9Z)/0:0); catalyst: Glycerol-3-phosphate acyltransferase (Gpam), glycerol-3-phosphate acyltransferase
3. LysoPA(18:1(9Z)/0:0) + Osbondoyl-CoA => PA(18:1(9Z)/22:5(4Z,7Z,10Z,13Z,16Z)) + Coenzyme A; catalyst: 1-Acyl-sn-glycerol-3-phosphate acyltransferase epsilon (Agpat5)
4. Cytidine triphosphate + PA(18:1(9Z)/22:5(4Z,7Z,10Z,13Z,16Z)) => Pyrophosphate + CDP-DG(18:1(9Z)/22:5(4Z,7Z,10Z,13Z,16Z)); catalyst: Phosphatidate cytidylyltransferase 2 (Cds2)
5. CDP-DG(18:1(9Z)/22:5(4Z,7Z,10Z,13Z,16Z)) + Glycerol 3-phosphate => PGP(18:1(9Z)/22:5(4Z,7Z,10Z,13Z,16Z)) + Cytidine monophosphate; catalyst: CDP-diacylglycerol--glycerol-3-phosphate 3-phosphatidyltransferase, mitochondrial (Pgs1)

## Proteins
Glycerol-3-phosphate dehydrogenase [NAD(+)], cytoplasmic (Gpd1, P13707); Glycerol-3-phosphate dehydrogenase [NAD(+)], cytoplasmic (Gpd1, Q5DTS5); 1-Acyl-sn-glycerol-3-phosphate acyltransferase epsilon (Agpat5, Q9D1E8); 1-acyl-sn-glycerol-3-phosphate acyltransferase epsilon (Agpat5, Q8CGN6); Phosphatidate cytidylyltransferase 2 (Cds2, Q99L43); Phosphatidate cytidylyltransferase 2 (Cds2, Q6NSU1); CDP-diacylglycerol--glycerol-3-phosphate 3-phosphatidyltransferase, mitochondrial (Pgs1, Q8BHF7); CDP-diacylglycerol--glycerol-3-phosphate 3-phosphatidyltransferase, mitochondrial (Pgs1, Q8R4R7); Phosphatidylglycerophosphatase and protein-tyrosine phosphatase 1 (Ptpmt1, Q66GT5); Phosphatidylglycerophosphatase and protein-tyrosine phosphatase 1 (Ptpmt1, Q9D622); Glycerol-3-phosphate acyltransferase; Cardiolipin synthase

## Genes in the diagram
Gpam, Crls1

## Metabolites
CDP-DG(18:1(9Z)/22:5(4Z,7Z,10Z,13Z,16Z)); Coenzyme A; Cytidine monophosphate; Cytidine triphosphate; Dihydroxyacetone phosphate; Glycerol 3-phosphate; Hydrogen Ion; LysoPA(18:1(9Z)/0:0); NAD; NADH; Oleoyl-CoA; Osbondoyl-CoA; PA(18:1(9Z)/22:5(4Z,7Z,10Z,13Z,16Z)); PG(16:0/16:0); PGP(18:1(9Z)/22:5(4Z,7Z,10Z,13Z,16Z)); Phosphate; Pyrophosphate; Water

## Description
Cardiolipin (CL) is an important component of the inner mitochondrial membrane where it constitutes about 20% of the total lipid composition. It is essential for the optimal function of numerous enzymes that are involved in mitochondrial energy metabolism (Wikipedia). Cardiolipin biosynthesis occurs mainly in the mitochondria, but there also exists an alternative synthesis route for CDP-diacylglycerol that takes place in the endoplasmic reticulum. This second route may supplement this pathway. All membrane-localized enzymes are coloured dark green in the image. First, dihydroxyacetone phosphate (or glycerone phosphate) from glycolysis is used by the cytosolic enzyme glycerol-3-phosphate dehydrogenase [NAD(+)] to synthesize sn-glycerol 3-phosphate. Second, the mitochondrial outer membrane enzyme glycerol-3-phosphate acyltransferase esterifies an acyl-group to the sn-1 position of sn-glycerol 3-phosphate to form 1-acyl-sn-glycerol 3-phosphate (lysophosphatidic acid or LPA). Third, the enzyme 1-acyl-sn-glycerol-3-phosphate acyltransferase converts LPA into phosphatidic acid (PA or 1,2-diacyl-sn-glycerol 3-phosphate) by esterifying an acyl-group to the sn-2 position of the glycerol backbone. PA is then transferred to the inner mitochondrial membrane to continue cardiolipin synthesis. Fourth, magnesium-dependent phosphatidate cytidylyltransferase catalyzes the conversion of PA into CDP-diacylglycerol. Fifth, CDP-diacylglycerol--glycerol-3-phosphate 3-phosphatidyltransferase synthesizes phosphatidylglycerophosphate (PGP). Sixth, phosphatidylglycerophosphatase and protein-tyrosine phosphatase dephosphorylates PGP to form phosphatidylglycerol (PG). Last, cardiolipin synthase catalyzes the synthesis of cardiolipin by transferring a phosphatidyl group from a second CDP-diacylglycerol to PG. It requires a divalent metal cation cofactor.

## References
PMID 3027100, PMID 3755721, PMID 3015943, PMID 1721057, PMID 16682971, PMID 16141072